A KEGG organism pathway
Organism: Methanococcus maripaludis S2 (Prokaryotes > Archaea > Methanobacteriota > Methanococcus)
Derived from the reference map by orthology, which does not show that the pathway is active here.

## Reactions
- Propanoyl-CoA <=> Propionyladenylate. Propionyladenylate + CoA <=> AMP + Propanoyl-CoA (R00926, EC 6.2.1.1). Catalysed by acetyl-CoA synthetase: acsA (MMP0148), MMP1274.
- Propionyladenylate <=> Propanoate. ATP + Propanoate <=> Diphosphate + Propionyladenylate (R01354, EC 6.2.1.1). Catalysed by acetyl-CoA synthetase: acsA, MMP1274.
- Propanoate <=> Propanoyl-CoA. ATP + Propanoate + CoA <=> ADP + Orthophosphate + Propanoyl-CoA (R00920, EC 6.2.1.13). Catalysed by acetate---CoA ligase (ADP-forming): acd (MMP0253).
- Propanoyl-CoA => 2-Oxobutanoate. 2 Oxidized ferredoxin + 2-Oxobutanoate + CoA <=> 2 Reduced ferredoxin + Propanoyl-CoA + CO2 + 2 H+ (R01199, EC 1.2.7.1). Catalysed by pyruvate ferredoxin oxidoreductase alpha subunit: porA (MMP1505); pyruvate ferredoxin oxidoreductase beta subunit: porB (MMP1504); pyruvate ferredoxin oxidoreductase delta subunit: porD (MMP1506); pyruvate ferredoxin oxidoreductase gamma subunit: porC (MMP1507).
- Enzyme N6-(dihydrolipoyl)lysine => Enzyme N6-(lipoyl)lysine. Enzyme N6-(dihydrolipoyl)lysine + NAD+ <=> Enzyme N6-(lipoyl)lysine + NADH + H+ (R07618, EC 1.8.1.4). Catalysed by dihydrolipoyl dehydrogenase: MMP1332.
- Succinate <=> Succinyl-CoA. ATP + Succinate + CoA <=> ADP + Orthophosphate + Succinyl-CoA (R00405, EC 6.2.1.5). Catalysed by succinyl-CoA synthetase alpha subunit: sucD (MMP0955); succinyl-CoA synthetase beta subunit: sucC (MMP1105).

This pathway is Propanoate metabolism - Methanococcus maripaludis S2.
KEGG pathway mmp00640
Class: Metabolism > Carbohydrate metabolism
